Propanoate metabolism in Desulfurococcus amylolyticus 1221n
Subsystem of KBase model GCF_000020905.1, a genome-scale metabolic model of Desulfurococcus amylolyticus 1221n. It holds 3 reactions and 5 genes.
The model file names no subsystems; reactions are grouped by the subsystem or pathway that their identifiers have in BiGG, VMH, KEGG or MetaCyc, so a group may be only a fragment of its pathway.

1. (S)-methylmalonyl-CoA carboxy-lyase (propanoyl-CoA-forming), EC 4.1.1.41, 4.1.1.94, 7.2.4.3
   H+ + D-methylmalonyl-CoA → CO2 + Propionyl-CoA  (cytosol)
   Genes: DKAM_RS03150
   KEGG R00923

2. Propanoate:CoA ligase (ADP-forming), EC 6.2.1.13
   ATP + CoA + Propionate ⇌ ADP + Phosphate + Propionyl-CoA  (cytosol)
   Genes: DKAM_RS04405 and DKAM_RS04400 and acs and DKAM_RS03450
   KEGG R00920

3. propanoyl-CoA:formate C-propanoyltransferase, EC 2.3.1.-, 2.3.1.54
   CoA + 2-Oxobutyrate → Formate + Propionyl-CoA  (cytosol)
   KEGG R06987

Genes: DKAM_RS03150, DKAM_RS04405, DKAM_RS04400, acs, DKAM_RS03450